Organism: Rattus norvegicus
Category: Metabolic

Description:
A triglyceride (TG, triacylglycerol, TAG, or triacylglyceride) is an ester derived from glycerol and three fatty acids. Triglycerides are the main constituents of body fat in humans and other animals, as well as vegetable fat. They are also present in the blood to enable the bidirectional transference of adipose fat and blood glucose from the liver, and are a major component of human skin oils (Wikipedia). De novo biosynthesis of triglycerides is also known as the phosphatidic acid pathway, and it is mainly associated with the liver and adipose tissue. All membrane-localized enzymes are coloured dark green in the image. First, dihydroxyacetone phosphate (or glycerone phosphate) from glycolysis is used by the cytosolic enzyme glycerol-3-phosphate dehydrogenase [NAD(+)] to synthesize sn-glycerol 3-phosphate. Second, the mitochondrial outer membrane enzyme glycerol-3-phosphate acyltransferase esterifies an acyl-group to the sn-1 position of sn-glycerol 3-phosphate to form 1-acyl-sn-glycerol 3-phosphate (lysophosphatidic acid or LPA). The next three steps are localized to the endoplasmic reticulum membrane. The enzyme 1-acyl-sn-glycerol-3-phosphate acyltransferase converts LPA into phosphatidic acid (1,2-diacyl-sn-glycerol 3-phosphate) by esterifying an acyl-group to the sn-2 position of the glycerol backbone. Next, magnesium-dependent phosphatidate phosphatase catalyzes the conversion of phosphatidic acid into diacylglycerol. Last, the enzyme diacylglycerol O-acyltransferase synthesizes triacylglycerol from diacylglycerol and a fatty acyl-CoA.

Proteins:
Glycerol-3-phosphate dehydrogenase [NAD(+)] (Gpd1l, D3ZAP9); Glycerol-3-phosphate acyltransferase 2, mitochondrial (Gpat2, D3ZI76); 1-acylglycerol-3-phosphate O-acyltransferase 1; Lipin 2; Diacylglycerol O-acyltransferase 1 (Dgat1, Q9ERM3)

Metabolites:
Coenzyme A; DG(21:0/i-18:0/0:0); Dihydroxyacetone phosphate; Glycerol 3-phosphate; Heneicosanoyl-CoA; Hydrogen Ion; Isooctadecanoyl-CoA; Isotetracosanoyl-CoA; LPA(21:0/0:0); NAD; NADH; PA(21:0/i-18:0); Phosphate; TG(21:0/i-18:0/i-24:0); Water

Reactions:
1. NADH + Dihydroxyacetone phosphate + Hydrogen Ion => NAD + Glycerol 3-phosphate; enzyme: Glycerol-3-phosphate dehydrogenase [NAD(+)], cytoplasmic (Gpd1l)
2. Heneicosanoyl-CoA + Glycerol 3-phosphate => Coenzyme A + LPA(21:0/0:0); enzyme: Glycerol-3-phosphate acyltransferase 2, mitochondrial (Gpat2)
3. Transport: LPA(21:0/0:0) [Mitochondrial Outer Membrane] => LPA(21:0/0:0) [Endoplasmic Reticulum Membrane]
4. LPA(21:0/0:0) + Isooctadecanoyl-CoA => Coenzyme A + PA(21:0/i-18:0); enzyme: 1-acylglycerol-3-phosphate O-acyltransferase 1
5. Water + PA(21:0/i-18:0) => DG(21:0/i-18:0/0:0) + Phosphate; enzyme: Lipin 2
6. DG(21:0/i-18:0/0:0) + Isotetracosanoyl-CoA => Coenzyme A + TG(21:0/i-18:0/i-24:0); enzyme: Diacylglycerol O-acyltransferase (Dgat1)

Linked pathways:
Glycolysis via Dihydroxyacetone phosphate

Pathway: De Novo Triacylglycerol Biosynthesis TG(21:0/i-18:0/i-24:0) (SMP0106037, PW107078)